One subsystem of Nocardia_farcinica_IFM_10152_SEED_model (yw595/SEED), a genome-scale metabolic model of Nocardia farcinica IFM 10152: 9 reactions and 14 genes.

- HMG-CoA ⇌ H2O + 3-Methylglutaconyl-CoA in the cytosol. (S)-3-Hydroxy-3-methylglutaryl-CoA hydro-lyase (EC 4.2.1.18), encoded by peg.5121.
- ATP + H2CO3 + Dimethylacryloyl-CoA ⇌ ADP + Phosphate + H+ + 3-Methylglutaconyl-CoA in the cytosol. 3-Methylcrotonoyl-CoA:carbon-dioxide ligase (ADP-forming) (EC 6.4.1.4), encoded by (peg.4838 and peg.4839) or (peg.5123).
- 2-Oxoglutarate + L-Leucine ⇌ L-Glutamate + 4MOP in the cytosol. L-Leucine:2-oxoglutarate aminotransferase (EC 2.6.1.6), encoded by (peg.1713) or (peg.393).
- TPP + H+ + 4MOP → CO2 + 3-Methyl-1-hydroxybutyl-TPP in the cytosol. rxn07432 (EC 1.2.4.4), encoded by peg.3492.
- Lipoamide + 3-Methyl-1-hydroxybutyl-TPP ⇌ TPP + S-(3-Methylbutanoyl)-dihydrolipoamide-E in the cytosol. rxn07433 (EC 1.2.4.4), encoded by peg.3492.
- Dihydrolipoamide + Isovaleryl-CoA ⇌ CoA + S-(3-Methylbutanoyl)-dihydrolipoamide-E in the cytosol. 3-methylbutanoyl-CoA:enzyme N6-(dihydrolipoyl)lysine (EC 2.3.1.168), encoded by peg.1706.
- FAD + Isovaleryl-CoA ⇌ FADH2 + Dimethylacryloyl-CoA in the cytosol. 3-Methylbutanoyl-CoA:(acceptor) 2,3-oxidoreductase (EC 1.3.99.3), encoded by peg.4840.
- HMG-CoA ⇌ Acetyl-CoA + Acetoacetate in the cytosol. (S)-3-Hydroxy-3-methylglutaryl-CoA acetoacetate-lyase (EC 4.1.3.4), encoded by (peg.4491) or (peg.4842).
- ATP + CoA + H+ + Acetoacetate → PPi + AMP + Acetoacetyl-CoA in the cytosol. Acetoacetate:CoA ligase (AMP-forming) (EC 6.2.1.16), encoded by (peg.2813) or (peg.4004) or (peg.4843).

Genes: peg.5121, peg.1713, peg.393, peg.4840, peg.4838, peg.4839, peg.5123, peg.3492, peg.4491, peg.4842, peg.1706, peg.2813, peg.4004, peg.4843

Subsystem: Leucine Degradation and HMG-CoA Metabolism